Pathway: Metabolic pathways - Psychrobacter sp. PAMC27889 (part 5 of 7)
KEGG pathway psyp01100
Organism: Psychrobacter sp. PAMC27889 (Prokaryotes > Bacteria > other Gammaproteobacteria > Psychrobacter)
Projected from a reference pathway through KEGG orthologs, so not all of it need apply to this organism.
Only part of this genome's gene assignments is listed here.

## Further reactions
* 3-Hydroxypropionyl-CoA <=> Propenoyl-CoA. 3-Hydroxypropionyl-CoA <=> Propenoyl-CoA + H2O (R03045, EC 4.2.1.17). Catalysed by enoyl-CoA hydratase: E5677_06985; 3-hydroxyacyl-CoA dehydrogenase / enoyl-CoA hydratase / 3-hydroxybutyryl-CoA epimerase: E5677_04905; 3-hydroxyacyl-CoA dehydrogenase / enoyl-CoA hydratase / 3-hydroxybutyryl-CoA epimerase / enoyl-CoA isomerase: fadB.
* (3S)-Citramalyl-CoA <=> Acetyl-CoA + Pyruvate (R00237, EC 4.1.3.25). Catalysed by (S)-citramalyl-CoA lyase: E5677_04865.
* 3-Oxo-OPC8-CoA <=> OPC6-CoA. OPC6-CoA + Acetyl-CoA <=> CoA + 3-Oxo-OPC8-CoA (R07891, EC 2.3.1.16). Catalysed by acetyl-CoA acyltransferase: fadA.
* 3-Oxo-OPC6-CoA <=> OPC4-CoA. OPC4-CoA + Acetyl-CoA <=> CoA + 3-Oxo-OPC6-CoA (R07895, EC 2.3.1.16). Catalysed by acetyl-CoA acyltransferase: fadA.
* 3-Oxo-OPC4-CoA <=> (+)-7-Isojasmonic acid CoA. (+)-7-Isojasmonic acid CoA + Acetyl-CoA <=> CoA + 3-Oxo-OPC4-CoA (R07899, EC 2.3.1.16). Catalysed by acetyl-CoA acyltransferase: fadA.
* 2-Oxoglutarate <=> L-Glutamate. L-Glutamate + NADP+ + H2O <=> 2-Oxoglutarate + Ammonia + NADPH + H+ (R00248, EC 1.4.1.13, 1.4.1.4). Catalysed by glutamate dehydrogenase (NADP+): E5677_05410; glutamate synthase (NADPH) large chain: gltB (E5677_01360); glutamate synthase (NADPH) small chain: E5677_01365.
* 5'-Methylthioadenosine <=> S-Methyl-5-thio-D-ribose 1-phosphate. 5'-Methylthioadenosine + Orthophosphate <=> Adenine + S-Methyl-5-thio-D-ribose 1-phosphate (R01402, EC 2.4.2.28). Catalysed by purine-nucleoside/S-methyl-5'-thioadenosine phosphorylase / adenosine deaminase: E5677_07940.
* 4-Methylthio-2-oxobutanoic acid <=> L-Methionine. 4-Methylthio-2-oxobutanoic acid + L-Glutamate <=> L-Methionine + 2-Oxoglutarate (R07396, EC 2.6.1.57). Catalysed by aromatic-amino-acid transaminase: E5677_07400.
* 5-Aminopentanoate <=> 5-Oxopentanoate. 5-Aminopentanoate + 2-Oxoglutarate <=> 5-Oxopentanoate + L-Glutamate (R02274, EC 2.6.1.48). Catalysed by 4-aminobutyrate aminotransferase / (S)-3-amino-2-methylpropionate transaminase / 5-aminovalerate transaminase: gabT.
* 5-Oxopentanoate <=> Glutarate. 5-Oxopentanoate + NAD+ + H2O <=> Glutarate + NADH + H+ (R02401, EC 1.2.1.20). Catalysed by succinate-semialdehyde dehydrogenase / glutarate-semialdehyde dehydrogenase: E5677_03020, E5677_04650, E5677_07220.
* Glutaryl-CoA <=> Crotonoyl-CoA. Glutaryl-CoA + Electron-transferring flavoprotein <=> Crotonoyl-CoA + Reduced electron-transferring flavoprotein + CO2 (R02488, EC 1.3.8.6). Catalysed by glutaryl-CoA dehydrogenase: E5677_04635.
* L-Lysine <=> D-Lysine (R00460, EC 5.1.1.10). Catalysed by amino-acid racemase: E5677_13305.
* D-Lysine <=> 6-Amino-2-oxohexanoate (R13034). Catalysed by D-lysine oxidase: E5677_08480.
* 2-Phosphoglycolate <=> Glycolate. 2-Phosphoglycolate + H2O <=> Glycolate + Orthophosphate (R01334, EC 3.1.3.18). Catalysed by phosphoglycolate phosphatase: E5677_11795, E5677_13620.
* Uridine <=> alpha-D-Ribose 1-phosphate. Uridine + Orthophosphate <=> Uracil + alpha-D-Ribose 1-phosphate (R01876, EC 2.4.2.2). Catalysed by purine/pyrimidine-nucleoside phosphorylase: E5677_04725, E5677_13095.
* Demethylmenaquinol <=> Menaquinol. Demethylmenaquinol + S-Adenosyl-L-methionine <=> Menaquinol + S-Adenosyl-L-homocysteine (R09736, EC 2.1.1.163). Catalysed by demethylmenaquinone methyltransferase / 2-methoxy-6-polyprenyl-1,4-benzoquinol methylase: ubiE.
* Cob(II)yrinate a,c diamide <=> Adenosyl cobyrinate a,c diamide. 2 ATP + 2 Cob(II)yrinate a,c diamide + [Reduced NADPH---hemoprotein reductase] <=> 2 Triphosphate + 2 Adenosyl cobyrinate a,c diamide + [Oxidized NADPH---hemoprotein reductase] (R12184, EC 2.5.1.17). Catalysed by cob(I)alamin adenosyltransferase: E5677_05635.
* Dimethylbenzimidazole <=> N1-(5-Phospho-alpha-D-ribosyl)-5,6-dimethylbenzimidazole. Nicotinate D-ribonucleotide + Dimethylbenzimidazole <=> Nicotinate + N1-(5-Phospho-alpha-D-ribosyl)-5,6-dimethylbenzimidazole + H+ (R04148, EC 2.4.2.21). Catalysed by nicotinate-nucleotide--dimethylbenzimidazole phosphoribosyltransferase: cobT (E5677_08460).
* N1-(5-Phospho-alpha-D-ribosyl)-5,6-dimethylbenzimidazole <=> alpha-Ribazole. N1-(5-Phospho-alpha-D-ribosyl)-5,6-dimethylbenzimidazole + H2O <=> alpha-Ribazole + Orthophosphate (R04594, EC 3.1.3.73). Catalysed by alpha-ribazole phosphatase: E5677_08450.
* Adenosine-GDP-cobinamide + alpha-Ribazole <=> Cobamide coenzyme. Cobamide coenzyme + GMP <=> Adenosine-GDP-cobinamide + alpha-Ribazole (R05223, EC 2.7.8.26). Catalysed by adenosylcobinamide-GDP ribazoletransferase: cobS (E5677_08455).
* 4-Methylbenzyl alcohol <=> p-Tolualdehyde. 4-Methylbenzyl alcohol + NAD+ <=> p-Tolualdehyde + NADH + H+ (R05282, EC 1.1.1.90). Catalysed by aryl-alcohol dehydrogenase: E5677_07185.
* 2-Methylbenzyl alcohol <=> 2-Methylbenzaldehyde. 2-Methylbenzyl alcohol + NAD+ <=> 2-Methylbenzaldehyde + NADH + H+ (R05348, EC 1.1.1.90). Catalysed by aryl-alcohol dehydrogenase: E5677_07185.
* 3-Methylbenzyl alcohol <=> 3-Methylbenzaldehyde. 3-Methylbenzyl alcohol + NAD+ <=> 3-Methylbenzaldehyde + NADH + H+ (R05347, EC 1.1.1.90). Catalysed by aryl-alcohol dehydrogenase: E5677_07185.
* 2-(1,2-Epoxy-1,2-dihydrophenyl)acetyl-CoA <=> 2-Oxepin-2(3H)-ylideneacetyl-CoA (R09837, EC 5.3.3.18). Catalysed by 2-(1,2-epoxy-1,2-dihydrophenyl)acetyl-CoA isomerase: E5677_04105.
* 3-Oxo-5,6-dehydrosuberyl-CoA <=> 5-Carboxy-2-pentenoyl-CoA. 3-Oxo-5,6-dehydrosuberyl-CoA + CoA <=> 5-Carboxy-2-pentenoyl-CoA + Acetyl-CoA (R09839, EC 2.3.1.223). Catalysed by 2-(1,2-epoxy-1,2-dihydrophenyl)acetyl-CoA isomerase: E5677_04105.
* 5-Carboxy-2-pentenoyl-CoA <=> (3S)-3-Hydroxyadipyl-CoA. 5-Carboxy-2-pentenoyl-CoA + H2O <=> (3S)-3-Hydroxyadipyl-CoA (R06942, EC 4.2.1.17). Catalysed by enoyl-CoA hydratase: E5677_06985; 3-hydroxyacyl-CoA dehydrogenase / enoyl-CoA hydratase / 3-hydroxybutyryl-CoA epimerase: E5677_04905; 3-hydroxyacyl-CoA dehydrogenase / enoyl-CoA hydratase / 3-hydroxybutyryl-CoA epimerase / enoyl-CoA isomerase: fadB.
* (3S)-3-Hydroxyadipyl-CoA <=> 3-Oxoadipyl-CoA. (3S)-3-Hydroxyadipyl-CoA + NAD+ <=> 3-Oxoadipyl-CoA + NADH + H+ (R06941, EC 1.1.1.157, 1.1.1.35). Catalysed by 3-hydroxybutyryl-CoA dehydrogenase: E5677_06980; 3-hydroxyacyl-CoA dehydrogenase / enoyl-CoA hydratase / 3-hydroxybutyryl-CoA epimerase: E5677_04905; 3-hydroxyacyl-CoA dehydrogenase / enoyl-CoA hydratase / 3-hydroxybutyryl-CoA epimerase / enoyl-CoA isomerase: fadB.
* 3-Oxoadipyl-CoA <=> Succinyl-CoA. Succinyl-CoA + Acetyl-CoA <=> CoA + 3-Oxoadipyl-CoA (R00829, EC 2.3.1.16). Catalysed by acetyl-CoA acyltransferase: fadA.
* Coproporphyrin III <=> Fe-coproporphyrin III. Fe-coproporphyrin III + 2 H+ <=> Coproporphyrin III + Fe2+ (R11329, EC 4.99.1.9). Catalysed by protoporphyrin/coproporphyrin ferrochelatase: E5677_11080.
* D-Mannose 6-phosphate <=> D-Mannose 1-phosphate (R01818, EC 5.4.2.8). Catalysed by phosphomannomutase: E5677_12745; phosphomannomutase / phosphoglucomutase: E5677_10030.
* Oxaloacetate <=> L-Aspartate. L-Aspartate + 2-Oxoglutarate <=> Oxaloacetate + L-Glutamate (R00355, EC 2.6.1.1). Catalysed by aspartate aminotransferase: E5677_03970; aspartate aminotransferase: E5677_10265.
* Pyruvate <=> L-Alanine. L-Alanine + 2-Oxoglutarate <=> Pyruvate + L-Glutamate (R00258, EC 2.6.1.2). Catalysed by alanine-synthesizing transaminase: E5677_03925.
* N-Acetyl-L-citrulline <=> L-Citrulline. N-Acetyl-L-citrulline + H2O <=> Acetate + L-Citrulline (R09107, EC 3.5.1.16). Catalysed by acetylornithine deacetylase: argE.
* Anthraniloyl-CoA <=> 2-Methylquinolin-4-ol. Anthraniloyl-CoA + 2 Malonyl-CoA <=> 2-Methylquinolin-4-ol + 3 CO2 + 3 CoA (R12049, EC 2.3.1.-). Catalysed by acyl carrier protein: acpP (E5677_10405).
* Indoleglycerol phosphate <=> Indole. Indoleglycerol phosphate <=> Indole + D-Glyceraldehyde 3-phosphate (R02340, EC 4.2.1.20). Catalysed by tryptophan synthase alpha chain: E5677_10655; tryptophan synthase beta chain: trpB.
* D-4'-Phosphopantothenate <=> (R)-4'-Phosphopantothenoyl-L-cysteine. CTP + D-4'-Phosphopantothenate + L-Cysteine <=> CMP + Diphosphate + (R)-4'-Phosphopantothenoyl-L-cysteine (R04231, EC 6.3.2.5). Catalysed by phosphopantothenoylcysteine decarboxylase / phosphopantothenate---cysteine ligase: coaBC (E5677_01625).
* (R)-4'-Phosphopantothenoyl-L-cysteine <=> Pantetheine 4'-phosphate. (R)-4'-Phosphopantothenoyl-L-cysteine <=> Pantetheine 4'-phosphate + CO2 (R03269, EC 4.1.1.36). Catalysed by phosphopantothenoylcysteine decarboxylase / phosphopantothenate---cysteine ligase: coaBC.
* Acetate <=> Acetyl-CoA. ATP + Acetate + CoA <=> AMP + Diphosphate + Acetyl-CoA (R00235, EC 6.2.1.1). Catalysed by acetyl-CoA synthetase: E5677_04740, acs (E5677_12280).
* 5,10-Methylenetetrahydrofolate <=> 5-Methyltetrahydrofolate. 5-Methyltetrahydrofolate + NAD+ <=> 5,10-Methylenetetrahydrofolate + NADH + H+ (R07168, EC 1.5.1.54). Catalysed by methylenetetrahydrofolate reductase (NADH): metF (E5677_06150).
* 2-[(2-Aminoethylcarbamoyl)methyl]-2-hydroxybutanedioate <=> 2-[(L-Alanin-3-ylcarbamoyl)methyl]-3-(2-aminoethylcarbamoyl)-2-hydroxypropanoate. ATP + 2-[(2-Aminoethylcarbamoyl)methyl]-2-hydroxybutanedioate + L-2,3-Diaminopropanoate <=> AMP + Diphosphate + 2-[(L-Alanin-3-ylcarbamoyl)methyl]-3-(2-aminoethylcarbamoyl)-2-hydroxypropanoate (R12311, EC 6.3.2.55). Catalysed by 2-[(L-alanin-3-ylcarbamoyl)methyl]-3-(2-aminoethylcarbamoyl)-2-hydroxypropanoate/diaminobutyryl-citryl-ethanolamine synthase: E5677_07280.
* 2-[(L-Alanin-3-ylcarbamoyl)methyl]-3-(2-aminoethylcarbamoyl)-2-hydroxypropanoate <=> Staphyloferrin B. ATP + 2-[(L-Alanin-3-ylcarbamoyl)methyl]-3-(2-aminoethylcarbamoyl)-2-hydroxypropanoate + 2-Oxoglutarate <=> AMP + Diphosphate + Staphyloferrin B (R12312, EC 6.3.2.56). Catalysed by staphyloferrin B/achromobactin synthase: E5677_07275.
* Thiamin monophosphate <=> Thiamine. Thiamin monophosphate + H2O <=> Thiamine + Orthophosphate (R02135, EC 3.1.3.100). Catalysed by ribosome biogenesis GTPase / thiamine phosphate phosphatase: rsgA (E5677_03765).
* 2-trans,6-trans-Farnesal <=> Farnesoic acid. 2-trans,6-trans-Farnesal + NAD+ + H2O <=> Farnesoic acid + NADH + H+ (R08146, EC 1.2.1.3). Catalysed by aldehyde dehydrogenase (NAD+): E5677_03320, E5677_03370, E5677_05700.
* 5-Hydroxyisourate <=> 5-Hydroxy-2-oxo-4-ureido-2,5-dihydro-1H-imidazole-5-carboxylate. 5-Hydroxyisourate + H2O <=> 5-Hydroxy-2-oxo-4-ureido-2,5-dihydro-1H-imidazole-5-carboxylate (R06601, EC 3.5.2.17). Catalysed by 5-hydroxyisourate hydrolase: uraH (E5677_11105).
* L-Threonine <=> 2-Oxobutanoate. L-Threonine <=> 2-Oxobutanoate + Ammonia (R00996, EC 4.3.1.19). Catalysed by threonine dehydratase: ilvA (E5677_06010).
* 7,8-Dihydroneopterin 3'-triphosphate <=> 6-Pyruvoyltetrahydropterin. 7,8-Dihydroneopterin 3'-triphosphate <=> 6-Pyruvoyltetrahydropterin + Triphosphate (R04286, EC 4.2.3.12). Catalysed by 6-pyruvoyltetrahydropterin/6-carboxytetrahydropterin synthase: E5677_05850.
* L-Serine <=> O-Acetyl-L-serine. L-Serine + Acetyl-CoA <=> O-Acetyl-L-serine + CoA (R00586, EC 2.3.1.30). Catalysed by serine O-acetyltransferase: cysE (E5677_07510).
* Ammonia <=> L-Glutamine. ATP + L-Glutamate + Ammonia <=> ADP + Orthophosphate + L-Glutamine (R00253, EC 6.3.1.2). Catalysed by glutamine synthetase: glnA (E5677_06195).
* (2R)-3-Sulfolactate <=> 3-Sulfopyruvate. (2R)-3-Sulfolactate + NAD+ <=> 3-Sulfopyruvate + NADH + H+ (R07136, EC 1.1.1.37). Catalysed by malate dehydrogenase: E5677_02080.
* L-Aspartate 4-semialdehyde <=> L-2,4-Diaminobutanoate. L-Glutamate + L-Aspartate 4-semialdehyde <=> 2-Oxoglutarate + L-2,4-Diaminobutanoate (R06977, EC 2.6.1.76). Catalysed by diaminobutyrate-2-oxoglutarate transaminase: E5677_07310.
* 3-Oxopropanoate <=> Acetyl-CoA. 3-Oxopropanoate + CoA + NAD+ <=> Acetyl-CoA + CO2 + NADH + H+ (R00705, EC 1.2.1.18, 1.2.1.27). Catalysed by malonate-semialdehyde dehydrogenase (acetylating) / methylmalonate-semialdehyde dehydrogenase: E5677_05740.
* 3-Oxopropanoate <=> Acetyl-CoA. 3-Oxopropanoate + CoA + NADP+ <=> Acetyl-CoA + CO2 + NADPH + H+ (R00706, EC 1.2.1.18). Catalysed by malonate-semialdehyde dehydrogenase (acetylating) / methylmalonate-semialdehyde dehydrogenase: E5677_05740.
* Pantothenate <=> D-4'-Phosphopantothenate. ATP + Pantothenate <=> ADP + D-4'-Phosphopantothenate (R03018, EC 2.7.1.33). Catalysed by type III pantothenate kinase: E5677_11470.
* Dephospho-CoA <=> CoA. ATP + Dephospho-CoA <=> ADP + CoA (R00130, EC 2.7.1.24). Catalysed by dephospho-CoA kinase: E5677_13085.
* Reduced FMN <=> FMN. Reduced FMN + NAD+ <=> FMN + NADH + H+ (R05705, EC 1.5.1.36). Catalysed by flavin-dependent trigonelline monooxygenase, reductase component: E5677_07245.
* 5-Carboxymethyl-2-hydroxymuconate <=> 5-Carboxy-2-oxohept-3-enedioate (R04379, EC 5.3.3.10). Catalysed by 5-carboxymethyl-2-hydroxymuconate isomerase: E5677_12605.
* Acetoacetate <=> (R)-3-Hydroxybutanoate. (R)-3-Hydroxybutanoate + NAD+ <=> Acetoacetate + NADH + H+ (R01361, EC 1.1.1.30). Catalysed by 3-hydroxybutyrate dehydrogenase: E5677_08780.
* 1-Dephospho-KDO2-lipid A <=> 1-PEtN-KDO2-lipid A. Phosphatidylethanolamine + 1-Dephospho-KDO2-lipid A <=> Diacylglycerol + 1-PEtN-KDO2-lipid A (R12202, EC 2.7.8.43). Catalysed by lipid A ethanolaminephosphotransferase: E5677_09525.
* L-Serine <=> Pyruvate. L-Serine <=> Pyruvate + Ammonia (R00220, EC 4.3.1.17, 4.3.1.19). Catalysed by L-serine dehydratase: E5677_07585; threonine dehydratase: ilvA.
* 3-Aminopropanal <=> beta-Alanine. 3-Aminopropanal + NAD+ + H2O <=> beta-Alanine + NADH + H+ (R00904, EC 1.2.1.3). Catalysed by aldehyde dehydrogenase (NAD+): E5677_03320, E5677_03370, E5677_05700.
* 8-Amino-7-(carboxyamino)nonanoate <=> Dethiobiotin. 8-Amino-7-(carboxyamino)nonanoate + ATP <=> Dethiobiotin + ADP + Orthophosphate (R12934, EC 6.3.3.3). Catalysed by dethiobiotin synthetase: bioD.
* 1D-myo-Inositol 3-phosphate <=> myo-Inositol. 1D-myo-Inositol 3-phosphate + H2O <=> myo-Inositol + Orthophosphate (R01187, EC 3.1.3.25). Catalysed by myo-inositol-1(or 4)-monophosphatase: E5677_12040.
* N4-Acetylaminobutanal <=> 4-Acetamidobutanoate. N4-Acetylaminobutanal + NAD+ + H2O <=> 4-Acetamidobutanoate + NADH + H+ (R05050, EC 1.2.1.3). Catalysed by aldehyde dehydrogenase (NAD+): E5677_03320, E5677_03370, E5677_05700.
* gamma-Glutamyl-gamma-aminobutyraldehyde <=> 4-(L-gamma-Glutamylamino)butanoate. gamma-Glutamyl-gamma-aminobutyraldehyde + NAD+ + H2O <=> 4-(L-gamma-Glutamylamino)butanoate + NADH + H+ (R07417, EC 1.2.1.99). Catalysed by 4-(gamma-glutamylamino)butanal dehydrogenase: E5677_07485.
* gamma-Glutamyl-gamma-aminobutyraldehyde <=> 4-(L-gamma-Glutamylamino)butanoate. gamma-Glutamyl-gamma-aminobutyraldehyde + NADP+ + H2O <=> 4-(L-gamma-Glutamylamino)butanoate + NADPH + H+ (R07418, EC 1.2.1.99). Catalysed by 4-(gamma-glutamylamino)butanal dehydrogenase: E5677_07485.
* (S)-Malate <=> Pyruvate + CO2. (S)-Malate + NADP+ <=> Pyruvate + CO2 + NADPH + H+ (R00216, EC 1.1.1.40). Catalysed by malate dehydrogenase (oxaloacetate-decarboxylating)(NADP+): E5677_05610.
* Sulfate <=> Adenylyl sulfate. ATP + Sulfate <=> Diphosphate + Adenylyl sulfate (R00529, EC 2.7.7.4). Catalysed by sulfate adenylyltransferase: sat (E5677_06460).
* 3'-Phosphoadenylyl sulfate <=> Sulfite. Thioredoxin + 3'-Phosphoadenylyl sulfate <=> Thioredoxin disulfide + Sulfite + Adenosine 3',5'-bisphosphate (R02021, EC 1.8.4.8). Catalysed by phosphoadenosine phosphosulfate reductase: E5677_06445.
* Sulfite <=> Hydrogen sulfide. Hydrogen sulfide + 3 NADP+ + 3 H2O <=> Sulfite + 3 NADPH + 3 H+ (R00858, EC 1.8.1.2). Catalysed by sulfite reductase (NADPH) hemoprotein beta-component: E5677_06455.
* UDP-alpha-D-galactose <=> UDP-glucose. UDP-glucose <=> UDP-alpha-D-galactose (R00291, EC 5.1.3.2). Catalysed by UDP-glucose 4-epimerase: galE (E5677_12805).
* sn-Glycerol 3-phosphate <=> 1-Acyl-sn-glycerol 3-phosphate. sn-Glycerol 3-phosphate + Acyl-CoA <=> 1-Acyl-sn-glycerol 3-phosphate + CoA (R00851, EC 2.3.1.15). Catalysed by glycerol-3-phosphate O-acyltransferase: plsB (E5677_12615).
* 1,2-Diacyl-sn-glycerol <=> Triacylglycerol. Triacylglycerol + CoA <=> 1,2-Diacyl-sn-glycerol + Acyl-CoA (R02251, EC 2.3.1.20). Catalysed by wax synthase / diacylglycerol O-acyltransferase: E5677_12035.
* (S)-1-Pyrroline-5-carboxylate <=> L-Proline. L-Proline + NAD+ <=> (S)-1-Pyrroline-5-carboxylate + NADH + H+ (R01248, EC 1.5.1.2). Catalysed by pyrroline-5-carboxylate reductase: E5677_12445.
* UDP-N-acetyl-D-galactosamine <=> UDP-N-acetyl-D-galactosaminuronic acid. UDP-N-acetyl-D-galactosamine + 2 NAD+ + H2O <=> UDP-N-acetyl-D-galactosaminuronic acid + 2 NADH + 2 H+ (R06894, EC 1.1.1.-). Catalysed by UDP-N-acetyl-D-glucosamine/UDP-N-acetyl-D-galactosamine dehydrogenase: tviB, E5677_12770.
* 3-(Methylthio)propanoyl-CoA <=> 3-(Methylthio)acryloyl-CoA. 3-(Methylthio)propanoyl-CoA + Acceptor <=> 3-(Methylthio)acryloyl-CoA + Reduced acceptor (R11130, EC 1.3.99.41). Catalysed by 3-(methylsulfanyl)propanoyl-CoA dehydrogenase: E5677_06130, E5677_06135, E5677_12595.
* Benzyl alcohol <=> Benzaldehyde. Benzyl alcohol + NAD+ <=> Benzaldehyde + NADH + H+ (R01763, EC 1.1.1.90). Catalysed by aryl-alcohol dehydrogenase: E5677_07185.
* L-Ornithine <=> D-Ornithine (R00672, EC 5.1.1.10). Catalysed by amino-acid racemase: E5677_13305.
* L-Arogenate <=> L-Phenylalanine. L-Arogenate <=> L-Phenylalanine + H2O + CO2 (R00691, EC 4.2.1.51). Catalysed by chorismate mutase / prephenate dehydratase: pheA.
* GDP-4-amino-4,6-dideoxy-alpha-D-mannose <=> GDP-4-acetamido-4,6-dideoxy-alpha-D-mannose. Acetyl-CoA + GDP-4-amino-4,6-dideoxy-alpha-D-mannose <=> CoA + GDP-4-acetamido-4,6-dideoxy-alpha-D-mannose (R10514, EC 2.3.1.227). Catalysed by GDP-perosamine N-acetyltransferase: E5677_09730.
* Nitrite <=> Ammonia. Ammonia + 3 NAD+ + 2 H2O <=> Nitrite + 3 NADH + 3 H+ (R00787, EC 1.7.1.15, 1.7.1.4). Catalysed by nitrite reductase (NADH) large subunit: nirB (E5677_07365); nitrite reductase (NADH) small subunit: nirD (E5677_07370); nitrite reductase [NAD(P)H] large subunit: E5677_07350.
* Nitrite <=> Ammonia. Ammonia + 3 NADP+ + 2 H2O <=> Nitrite + 3 NADPH + 3 H+ (R00789, EC 1.7.1.4). Catalysed by nitrite reductase [NAD(P)H] large subunit: E5677_07350.
* D-Glucose 1-phosphate <=> D-Glucose 6-phosphate (R08639, EC 5.4.2.2). Catalysed by phosphomannomutase / phosphoglucomutase: E5677_10030.
* Hexadecanoic acid <=> Palmitoyl-CoA. ATP + Hexadecanoic acid + CoA <=> AMP + Palmitoyl-CoA + Diphosphate (R01280, EC 6.2.1.3). Catalysed by long-chain-fatty-acid---CoA ligase: E5677_01420, E5677_01425, E5677_05395, E5677_07620.
* Ubiquinone + NADH + H+ => Ubiquinol + NAD+. Ubiquinone + NADH + H+ + 4 H+ <=> Ubiquinol + NAD+ + 4 H+ (R11945, EC 7.1.1.2). Catalysed by NADH-quinone oxidoreductase subunit A: E5677_10010; NADH-quinone oxidoreductase subunit B: E5677_10005; NADH-quinone oxidoreductase subunit E: nuoE (E5677_09995); NADH-quinone oxidoreductase subunit F: E5677_09990; NADH-quinone oxidoreductase subunit G: nuoG (E5677_09985); NADH-quinone oxidoreductase subunit H: nuoH (E5677_09980); NADH-quinone oxidoreductase subunit I: nuoI (E5677_09975); NADH-quinone oxidoreductase subunit J: nuoJ (E5677_09970); NADH-quinone oxidoreductase subunit K: nuoK (E5677_09965); NADH-quinone oxidoreductase subunit L: nuoL (E5677_09960); NADH-quinone oxidoreductase subunit M: nuoM (E5677_09955); NADH-quinone oxidoreductase subunit N: nuoN (E5677_09950); NADH-quinone oxidoreductase subunit C/D: nuoC (E5677_10000).
* D-Ribose 5-phosphate <=> 5-Phospho-alpha-D-ribose 1-diphosphate. ATP + D-Ribose 5-phosphate <=> AMP + 5-Phospho-alpha-D-ribose 1-diphosphate (R01049, EC 2.7.6.1). Catalysed by ribose-phosphate pyrophosphokinase: E5677_12395.
* 2-Oxoadipate <=> Glutaryl-CoA. 2-Oxoadipate + CoA + NAD+ <=> Glutaryl-CoA + CO2 + NADH + H+ (R01933, EC 1.2.1.-). Catalysed by dihydrolipoyl dehydrogenase: E5677_04180, lpdA; 2-oxoglutarate dehydrogenase E2 component (dihydrolipoamide succinyltransferase): odhB.
* Cadaverine <=> N-Hydroxycadaverine. Cadaverine + FADH2 + Oxygen <=> N-Hydroxycadaverine + FAD + H2O (R13598, EC 1.14.13.-). Catalysed by putrescine/cadaverine/1,3-diaminopropane N-hydroxylase: E5677_07295.
* Malonyl-[acyl-carrier protein] + Hexadecanoyl-[acp] <=> 3-Oxostearoyl-[acp]. Hexadecanoyl-[acp] + Malonyl-[acyl-carrier protein] <=> 3-Oxostearoyl-[acp] + Acyl-carrier protein + CO2 (R07762, EC 2.3.1.179, 2.3.1.41). Catalysed by 3-oxoacyl-[acyl-carrier-protein] synthase I: E5677_01235; 3-oxoacyl-[acyl-carrier-protein] synthase II: fabF.
* 3-Oxostearoyl-[acp] <=> (3R)-3-Hydroxyoctadecanoyl-[acyl-carrier protein]. 3-Oxostearoyl-[acp] + NADPH + H+ <=> (3R)-3-Hydroxyoctadecanoyl-[acyl-carrier protein] + NADP+ (R07763, EC 1.1.1.100). Catalysed by 3-oxoacyl-[acyl-carrier protein] reductase: E5677_08235, fabG.
* (3R)-3-Hydroxyoctadecanoyl-[acyl-carrier protein] <=> (2E)-Octadecenoyl-[acp]. (3R)-3-Hydroxyoctadecanoyl-[acyl-carrier protein] <=> (2E)-Octadecenoyl-[acp] + H2O (R07764, EC 2.3.1.-, 4.2.1.-). Catalysed by 3-hydroxyacyl-[acyl-carrier-protein] dehydratase: fabZ.
* (2E)-Octadecenoyl-[acp] <=> Octadecanoyl-[acyl-carrier protein]. (2E)-Octadecenoyl-[acp] + NADH + H+ <=> Octadecanoyl-[acyl-carrier protein] + NAD+ (R07765, EC 1.3.1.9). Catalysed by enoyl-[acyl-carrier protein] reductase I: E5677_06270.
* Octanoic acid <=> [Lipoyl-carrier protein E2]-N6-octanoyl-L-lysine. ATP + Octanoic acid + Lipoyl-carrier protein E2 <=> [Lipoyl-carrier protein E2]-N6-octanoyl-L-lysine + AMP + Diphosphate (R12429, EC 6.3.1.20). Catalysed by lipoate---protein ligase: E5677_12305.
* Retinol <=> Retinal. Retinol + NAD+ <=> Retinal + NADH + H+ (R02124, EC 1.1.1.1). Catalysed by S-(hydroxymethyl)glutathione dehydrogenase / alcohol dehydrogenase: E5677_02610.
* Pantetheine 4'-phosphate <=> Dephospho-CoA. Dephospho-CoA + H2O <=> Pantetheine 4'-phosphate + AMP (R03036, EC 3.6.1.9). Catalysed by nucleoside triphosphate diphosphatase: mazG (E5677_12740).
* Acetoacetyl-CoA <=> Acetoacetate. Succinyl-CoA + Acetoacetate <=> Succinate + Acetoacetyl-CoA (R00410, EC 2.8.3.5). Catalysed by 3-oxoacid CoA-transferase subunit A: E5677_08790; 3-oxoacid CoA-transferase subunit B: E5677_08785.
* Acetoacetyl-CoA <=> (S)-3-Hydroxybutanoyl-CoA. (S)-3-Hydroxybutanoyl-CoA + NADP+ <=> Acetoacetyl-CoA + NADPH + H+ (R01976, EC 1.1.1.157). Catalysed by 3-hydroxybutyryl-CoA dehydrogenase: E5677_06980.
* (S)-3-Hydroxybutanoyl-CoA <=> (R)-3-Hydroxybutanoyl-CoA (R03276, EC 5.1.2.3). Catalysed by 3-hydroxyacyl-CoA dehydrogenase / enoyl-CoA hydratase / 3-hydroxybutyryl-CoA epimerase: E5677_04905; 3-hydroxyacyl-CoA dehydrogenase / enoyl-CoA hydratase / 3-hydroxybutyryl-CoA epimerase / enoyl-CoA isomerase: fadB.
* 3-Oxopropanoate <=> beta-Alanine. beta-Alanine + 2-Oxoglutarate <=> 3-Oxopropanoate + L-Glutamate (R00908, EC 2.6.1.19). Catalysed by 4-aminobutyrate aminotransferase / (S)-3-amino-2-methylpropionate transaminase / 5-aminovalerate transaminase: gabT.
* Propanoyl-CoA <=> Propanoyl phosphate. Propanoyl-CoA + Orthophosphate <=> Propanoyl phosphate + CoA (R00921, EC 2.3.1.8). Catalysed by phosphate acetyltransferase: E5677_12205.
* Propanoyl-CoA <=> 2-Methylacetoacetyl-CoA. Propanoyl-CoA + Acetyl-CoA <=> CoA + 2-Methylacetoacetyl-CoA (R00927, EC 2.3.1.16). Catalysed by acetyl-CoA acyltransferase: fadA.
* Fumarate <=> L-Aspartate. L-Aspartate <=> Fumarate + Ammonia (R00490, EC 4.3.1.1). Catalysed by aspartate ammonia-lyase: E5677_03275.
* L-Glutamate <=> L-Glutamine. L-Glutamine + H2O <=> L-Glutamate + Ammonia (R00256, EC 3.5.1.2, 6.3.5.5). Catalysed by glutaminase: E5677_04155; carbamoyl-phosphate synthase large subunit: carB; carbamoyl-phosphate synthase small subunit: E5677_04700.
* L-Glutamate <=> D-Glutamate (R00260, EC 5.1.1.3). Catalysed by glutamate racemase: murI (E5677_00935).
* 2-Oxoglutarate <=> L-Glutamate. 2 L-Glutamate + NADP+ <=> L-Glutamine + 2-Oxoglutarate + NADPH + H+ (R00114, EC 1.4.1.13). Catalysed by glutamate synthase (NADPH) large chain: gltB; glutamate synthase (NADPH) small chain: E5677_01365.
* L-Glutamate <=> (S)-1-Pyrroline-5-carboxylate. (S)-1-Pyrroline-5-carboxylate + NAD+ + 2 H2O <=> L-Glutamate + NADH + H+ (R00707, EC 1.2.1.88). Catalysed by RHH-type transcriptional regulator, proline utilization regulon repressor / proline dehydrogenase / delta 1-pyrroline-5-carboxylate dehydrogenase: putA.
* 2-Oxoglutarate <=> L-Glutamate. L-Glutamate + NAD+ + H2O <=> 2-Oxoglutarate + Ammonia + NADH + H+ (R00243, EC 1.4.1.2). Catalysed by glutamate dehydrogenase: E5677_06420.
* (4R)-4-Hydroxy-2-oxoglutarate <=> L-erythro-4-Hydroxyglutamate. L-erythro-4-Hydroxyglutamate + 2-Oxoglutarate <=> (4R)-4-Hydroxy-2-oxoglutarate + L-Glutamate (R05052, EC 2.6.1.1). Catalysed by aspartate aminotransferase: E5677_03970; aspartate aminotransferase: E5677_10265.
* L-erythro-4-Hydroxyglutamate <=> L-1-Pyrroline-3-hydroxy-5-carboxylate. L-1-Pyrroline-3-hydroxy-5-carboxylate + NAD+ + 2 H2O <=> L-erythro-4-Hydroxyglutamate + NADH + H+ (R04444, EC 1.2.1.88). Catalysed by RHH-type transcriptional regulator, proline utilization regulon repressor / proline dehydrogenase / delta 1-pyrroline-5-carboxylate dehydrogenase: putA.
* L-erythro-4-Hydroxyglutamate <=> L-1-Pyrroline-3-hydroxy-5-carboxylate. L-1-Pyrroline-3-hydroxy-5-carboxylate + NADP+ + 2 H2O <=> L-erythro-4-Hydroxyglutamate + NADPH + H+ (R04445, EC 1.2.1.88). Catalysed by RHH-type transcriptional regulator, proline utilization regulon repressor / proline dehydrogenase / delta 1-pyrroline-5-carboxylate dehydrogenase: putA.
* L-erythro-4-Hydroxyglutamate <=> L-4-Hydroxyglutamate semialdehyde. L-erythro-4-Hydroxyglutamate + NADH + H+ <=> L-4-Hydroxyglutamate semialdehyde + NAD+ + H2O (R05051, EC 1.2.1.88). Catalysed by RHH-type transcriptional regulator, proline utilization regulon repressor / proline dehydrogenase / delta 1-pyrroline-5-carboxylate dehydrogenase: putA.
* Glycine <=> L-2-Amino-3-oxobutanoic acid. Acetyl-CoA + Glycine <=> CoA + L-2-Amino-3-oxobutanoic acid (R00371, EC 2.3.1.29). Catalysed by glycine C-acetyltransferase: kbl (E5677_12230).
* L-Threonine <=> L-2-Amino-3-oxobutanoic acid. L-Threonine + NAD+ <=> L-2-Amino-3-oxobutanoic acid + NADH + H+ (R01465, EC 1.1.1.103). Catalysed by threonine 3-dehydrogenase: E5677_12235.
* Pyruvate <=> (S)-Lactate. (S)-Lactate + 2 Ferricytochrome c <=> Pyruvate + 2 Ferrocytochrome c + 2 H+ (R00196, EC 1.1.2.3). Catalysed by L-lactate dehydrogenase (cytochrome): E5677_02880, E5677_06885.
* Acetate <=> Acetyl adenylate. ATP + Acetate <=> Diphosphate + Acetyl adenylate (R00316, EC 6.2.1.1). Catalysed by acetyl-CoA synthetase: E5677_04740, acs.
* Acetyl adenylate <=> Acetyl-CoA. Acetyl adenylate + CoA <=> AMP + Acetyl-CoA (R00236, EC 6.2.1.1). Catalysed by acetyl-CoA synthetase: E5677_04740, acs.
* Acetaldehyde <=> Acetate. Acetaldehyde + NAD+ + H2O <=> Acetate + NADH + H+ (R00710, EC 1.2.1.3). Catalysed by aldehyde dehydrogenase (NAD+): E5677_03320, E5677_03370, E5677_05700.
* Acetaldehyde <=> Acetate. Acetaldehyde + NADP+ + H2O <=> Acetate + NADPH + H+ (R00711, EC 1.2.1.-). Catalysed by aldehyde dehydrogenase: E5677_03125.
* Pyruvate <=> (R)-Lactate. (R)-Lactate + 2 Ferricytochrome c <=> Pyruvate + 2 Ferrocytochrome c + 2 H+ (R00197, EC 1.1.2.4). Catalysed by D-lactate dehydrogenase (cytochrome): E5677_03890.
* Pyruvate <=> Acetyl-CoA. Pyruvate + CoA + NAD+ <=> Acetyl-CoA + CO2 + NADH + H+ (R00209, EC 1.2.1.104). Catalysed by pyruvate dehydrogenase E1 component: aceE (E5677_08330); dihydrolipoyl dehydrogenase: E5677_04180, lpdA; pyruvate dehydrogenase E2 component (dihydrolipoyllysine-residue acetyltransferase): E5677_08325.
* Pyruvate <=> (R)-Lactate. (R)-Lactate + NAD+ <=> Pyruvate + NADH + H+ (R00704, EC 1.1.1.28). Catalysed by D-lactate dehydrogenase (quinone): E5677_03480, E5677_06890.
* Pyruvate <=> L-Cysteine. L-Cysteine + H2O <=> Hydrogen sulfide + Pyruvate + Ammonia (R00782, EC 4.4.1.13). Catalysed by cysteine-S-conjugate beta-lyase: E5677_13405.
* L-Cystine <=> Thiocysteine. L-Cystine + H2O <=> Pyruvate + Ammonia + Thiocysteine (R02408, EC 4.4.1.13). Catalysed by cysteine-S-conjugate beta-lyase: E5677_13405.
* L-Cysteate <=> 3-Sulfopyruvate. L-Cysteate + 2-Oxoglutarate <=> 3-Sulfopyruvate + L-Glutamate (R02433, EC 2.6.1.1). Catalysed by aspartate aminotransferase: E5677_03970; aspartate aminotransferase: E5677_10265.
* D-Alanine <=> D-Alanyl-D-alanine. ATP + 2 D-Alanine <=> ADP + Orthophosphate + D-Alanyl-D-alanine (R01150, EC 6.3.2.4). Catalysed by D-alanine-D-alanine ligase: E5677_02150.
* L-Cysteine <=> D-Cysteine (R00903, EC 5.1.1.10). Catalysed by amino-acid racemase: E5677_13305.
* 3-Sulfinylpyruvate <=> 3-Sulfino-L-alanine. 3-Sulfino-L-alanine + 2-Oxoglutarate <=> 3-Sulfinylpyruvate + L-Glutamate (R02619, EC 2.6.1.1). Catalysed by aspartate aminotransferase: E5677_03970; aspartate aminotransferase: E5677_10265.
* L-Cysteine + [Enzyme]-cysteine <=> [Enzyme]-S-sulfanylcysteine. [Enzyme]-cysteine + L-Cysteine <=> [Enzyme]-S-sulfanylcysteine + L-Alanine (R07460, EC 2.8.1.7). Catalysed by cysteine desulfurase: E5677_09090.
* Pyruvate <=> (R)-Lactate. (R)-Lactate + Quinone <=> Pyruvate + Hydroquinone (R11591, EC 1.1.5.12). Catalysed by D-lactate dehydrogenase (quinone): E5677_03480, E5677_06890.
* Mercaptopyruvate <=> L-Cysteine. L-Cysteine + 2-Oxoglutarate <=> Mercaptopyruvate + Glutamate (R00896, EC 2.6.1.1). Catalysed by aspartate aminotransferase: E5677_03970; aspartate aminotransferase: E5677_10265.
* Oxaloacetate <=> L-Aspartate. L-Aspartate + H2O + Oxygen <=> Oxaloacetate + Ammonia + Hydrogen peroxide (R00357, EC 1.4.3.16). Catalysed by L-aspartate oxidase: E5677_09870.
* Glyoxylate <=> Glycolate. Glycolate + NAD+ <=> Glyoxylate + NADH + H+ (R00717, EC 1.1.1.29). Catalysed by glycerate dehydrogenase: E5677_00725.
